Pathway: Pinene, camphor and geraniol degradation - Acinetobacter baumannii AB031
KEGG pathway abaa00907
Organism: Acinetobacter baumannii AB031 (Prokaryotes > Bacteria > other Gammaproteobacteria > Acinetobacter)
Genes are placed on KEGG's reference pathway by orthology. The organism may not use every step.
Class: Metabolism > Metabolism of terpenoids and polyketides

Reactions
- Geraniol => Geranial. Geraniol + NADP+ <=> Geranial + NADPH + H+ (R03581, EC 1.1.1.183). Catalysed by alcohol/geraniol dehydrogenase (NADP+): IX88_01975.
- Geranoyl-CoA => 3-(4-Methylpent-3-en-1-yl)pent-2-enedioyl-CoA. ATP + Geranoyl-CoA + HCO3- <=> ADP + Orthophosphate + 3-(4-Methylpent-3-en-1-yl)pent-2-enedioyl-CoA (R03494, EC 6.4.1.5). Catalysed by geranyl-CoA carboxylase alpha subunit: IX88_17965; geranyl-CoA carboxylase beta subunit: IX88_17980.
- 3-(4-Methylpent-3-en-1-yl)pent-2-enedioyl-CoA => 3-Hydroxy-3-(4-methylpent-3-en-1-yl)glutaryl-CoA. 3-Hydroxy-3-(4-methylpent-3-en-1-yl)glutaryl-CoA <=> 3-(4-Methylpent-3-en-1-yl)pent-2-enedioyl-CoA + H2O (R03493, EC 4.2.1.57). Catalysed by isohexenylglutaconyl-CoA hydratase: IX88_17970.
- 3-Hydroxy-3-(4-methylpent-3-en-1-yl)glutaryl-CoA => 7-Methyl-3-oxo-6-octenoyl-CoA. 3-Hydroxy-3-(4-methylpent-3-en-1-yl)glutaryl-CoA <=> 7-Methyl-3-oxo-6-octenoyl-CoA + Acetate (R08090, EC 4.1.3.4). Catalysed by hydroxymethylglutaryl-CoA lyase: IX88_08605, IX88_08795.
- 7-Methyl-3-oxo-6-octenoyl-CoA => 5-Methylhex-4-enoyl-CoA. 7-Methyl-3-oxo-6-octenoyl-CoA + CoA <=> 5-Methylhex-4-enoyl-CoA + Acetyl-CoA (R08091, EC 2.3.1.16). Catalysed by acetyl-CoA acyltransferase: fadA (IX88_03825).
- (2E)-5-Methylhexa-2,4-dienoyl-CoA => 3-Hydroxy-5-methylhex-4-enoyl-CoA. (2E)-5-Methylhexa-2,4-dienoyl-CoA + H2O <=> 3-Hydroxy-5-methylhex-4-enoyl-CoA (R08093, EC 4.2.1.17). Catalysed by enoyl-CoA hydratase: IX88_02835, IX88_08735; 3-hydroxyacyl-CoA dehydrogenase / enoyl-CoA hydratase / 3-hydroxybutyryl-CoA epimerase: IX88_17450; 3-hydroxyacyl-CoA dehydrogenase / enoyl-CoA hydratase / 3-hydroxybutyryl-CoA epimerase / enoyl-CoA isomerase: fadB (IX88_03830).
- 3-Hydroxy-5-methylhex-4-enoyl-CoA => 5-Methyl-3-oxo-4-hexenoyl-CoA. 3-Hydroxy-5-methylhex-4-enoyl-CoA + NAD+ <=> 5-Methyl-3-oxo-4-hexenoyl-CoA + NADH + H+ (R08094, EC 1.1.1.35). Catalysed by 3-hydroxyacyl-CoA dehydrogenase / enoyl-CoA hydratase / 3-hydroxybutyryl-CoA epimerase: IX88_17450; 3-hydroxyacyl-CoA dehydrogenase / enoyl-CoA hydratase / 3-hydroxybutyryl-CoA epimerase / enoyl-CoA isomerase: fadB.
- 5-Methyl-3-oxo-4-hexenoyl-CoA => 3-Methylcrotonyl-CoA. 5-Methyl-3-oxo-4-hexenoyl-CoA + CoA <=> 3-Methylcrotonyl-CoA + Acetyl-CoA (R08095, EC 2.3.1.16). Catalysed by acetyl-CoA acyltransferase: fadA.
- cis-2-Methyl-5-isopropylhexa-2,5-dienoyl-CoA => 3-Hydroxy-2,6-dimethyl-5-methylene-heptanoyl-CoA. cis-2-Methyl-5-isopropylhexa-2,5-dienoyl-CoA + H2O <=> 3-Hydroxy-2,6-dimethyl-5-methylene-heptanoyl-CoA (R06411, EC 4.2.1.17). Catalysed by enoyl-CoA hydratase: IX88_02835, IX88_08735; 3-hydroxyacyl-CoA dehydrogenase / enoyl-CoA hydratase / 3-hydroxybutyryl-CoA epimerase: IX88_17450; 3-hydroxyacyl-CoA dehydrogenase / enoyl-CoA hydratase / 3-hydroxybutyryl-CoA epimerase / enoyl-CoA isomerase: fadB.
- trans-2-Methyl-5-isopropylhexa-2,5-dienoyl-CoA => 3-Hydroxy-2,6-dimethyl-5-methylene-heptanoyl-CoA. trans-2-Methyl-5-isopropylhexa-2,5-dienoyl-CoA + H2O <=> 3-Hydroxy-2,6-dimethyl-5-methylene-heptanoyl-CoA (R06412, EC 4.2.1.17). Catalysed by enoyl-CoA hydratase: IX88_02835, IX88_08735; 3-hydroxyacyl-CoA dehydrogenase / enoyl-CoA hydratase / 3-hydroxybutyryl-CoA epimerase: IX88_17450; 3-hydroxyacyl-CoA dehydrogenase / enoyl-CoA hydratase / 3-hydroxybutyryl-CoA epimerase / enoyl-CoA isomerase: fadB.
- Nerol => cis-Citral. Nerol + NADP+ <=> cis-Citral + NADPH + H+ (R08083, EC 1.1.1.183). Catalysed by alcohol/geraniol dehydrogenase (NADP+): IX88_01975.
- Links (R)-(+)-Citronellal and Citronellate. (R)-(+)-Citronellal + NAD+ + H2O <=> Citronellate + NADH + H+ (R08087, EC 1.2.1.-). Catalysed by citronellol/citronellal dehydrogenase: IX88_17985.
- Citronellate => Citronellyl-CoA. Citronellate + CoA + ATP <=> Citronellyl-CoA + AMP + Diphosphate (R08088, EC 6.2.1.-). Catalysed by citronellyl-CoA synthetase: IX88_04295.
- Citronellyl-CoA => Geranoyl-CoA. Citronellyl-CoA + Acceptor <=> Geranoyl-CoA + Reduced acceptor (R08089, EC 1.3.99.-). Catalysed by citronellyl-CoA dehydrogenase: IX88_17975.
- Links (S)-(-)-Citronellal and Citronellate. (S)-(-)-Citronellal + NAD+ + H2O <=> Citronellate + NADH + H+ (R08096, EC 1.2.1.-). Catalysed by citronellol/citronellal dehydrogenase: IX88_17985.
- Links beta-Citronellol and (R)-(+)-Citronellal. beta-Citronellol + NAD+ <=> (R)-(+)-Citronellal + NADH + H+ (R10125, EC 1.1.1.-). Catalysed by citronellol/citronellal dehydrogenase: IX88_17985.
- Links (-)-Citronellol and (S)-(-)-Citronellal. (-)-Citronellol + NAD+ <=> (S)-(-)-Citronellal + NADH + H+ (R10126, EC 1.1.1.-). Catalysed by citronellol/citronellal dehydrogenase: IX88_17985.
